Protein export - Thermotoga sp. 2812B
KEGG pathway thq03060
Organism: Thermotoga sp. 2812B (Prokaryotes > Bacteria > Thermotogota > Thermotoga)
Derived from the reference map by orthology, which does not show that the pathway is active here.
Class: Genetic Information Processing > Folding, sorting and degradation

Genes
* secY (T2812B_06780): preprotein translocase subunit SecY [K03076]
* T2812B_02425: preprotein translocase, SecE subunit [K03073]
* T2812B_02290: preprotein translocase, SecG subunit [K03075]
* T2812B_00340: protein-export membrane protein SecD [K03072]
* T2812B_00335: protein-export membrane protein SecF [K03074]
* T2812B_00345: preprotein translocase, YajC subunit [K03210]
* T2812B_06885: 60 kDa inner membrane insertion protein [K03217]
* T2812B_06225: preprotein translocase subunit SecA [K03070; EC 7.4.2.8]
* T2812B_06160: signal recognition particle protein Srp54 [K03106; EC 3.6.5.4]
* T2812B_01820: signal recognition particle-docking protein FtsY [K03110]
* T2812B_06195: signal peptidase I [K03100; EC 3.4.21.89]
* T2812B_02370: lipoprotein signal peptidase [K03101; EC 3.4.23.36]
